A KEGG organism pathway
Organism: Halobacterium sp. NMX12-1 (Prokaryotes > Archaea > Methanobacteriota > Halobacterium)
The steps and any description are KEGG's general ones. This genome's genes are matched to them by orthology.
Only part of this genome's gene assignments is listed here.

Reaction sequence 1
(1) UMP <=> UDP. ATP + UMP <=> ADP + UDP (R00158, EC 2.7.4.22). Catalysed by uridylate kinase: pyrH (ABSL23_02565).
(2) UDP <=> UTP. ATP + UDP <=> ADP + UTP (R00156, EC 2.7.4.6). Catalysed by nucleoside-diphosphate kinase: ndk (ABSL23_13775).
(3) UTP => CTP. ATP + UTP + Ammonia <=> ADP + Orthophosphate + CTP (R00571, EC 6.3.4.2). Catalysed by CTP synthase: ABSL23_14910. Alternatively: ATP + UTP + L-Glutamine + H2O <=> ADP + Orthophosphate + CTP + L-Glutamate (R00573, EC 6.3.4.2). Catalysed by CTP synthase: ABSL23_14910.
(4) CTP <=> CDP. ATP + CDP <=> ADP + CTP (R00570, EC 2.7.4.6). Catalysed by nucleoside-diphosphate kinase: ndk.

Reaction sequence 2 (genes listed for only part of it)
(1) IMP => N6-(1,2-Dicarboxyethyl)-AMP. Reaction R01135.
(2) N6-(1,2-Dicarboxyethyl)-AMP => AMP. N6-(1,2-Dicarboxyethyl)-AMP <=> Fumarate + AMP (R01083, EC 4.3.2.2). Catalysed by adenylosuccinate lyase: purB (ABSL23_07870).
(3) AMP <=> ADP. ATP + AMP <=> 2 ADP (R00127, EC 2.7.4.3). Catalysed by adenylate kinase: ABSL23_10920.
(4) ADP <=> ATP. ATP + NDP <=> ADP + Nucleoside triphosphate (R00331, EC 2.7.4.6). Catalysed by nucleoside-diphosphate kinase: ndk.

Reaction sequence 3 (genes listed for only part of it)
(1) IMP => Xanthosine 5'-phosphate. IMP + NAD+ + H2O <=> Xanthosine 5'-phosphate + NADH + H+ (R01130, EC 1.1.1.205). Catalysed by IMP dehydrogenase: guaB (ABSL23_10830).
(2) Xanthosine 5'-phosphate => GMP. ATP + Xanthosine 5'-phosphate + Ammonia <=> AMP + Diphosphate + GMP (R01230, EC 6.3.5.2). Catalysed by GMP synthase (glutamine-hydrolysing): ABSL23_06895. Alternatively: ATP + Xanthosine 5'-phosphate + L-Glutamine + H2O <=> AMP + Diphosphate + GMP + L-Glutamate (R01231, EC 6.3.5.2). Catalysed by GMP synthase (glutamine-hydrolysing): ABSL23_06895.
(3) GMP <=> GDP. Reaction R00332.
(4) GDP <=> GTP. ATP + GDP <=> ADP + GTP (R00330, EC 2.7.4.6). Catalysed by nucleoside-diphosphate kinase: ndk.

Reaction sequence 4 (genes listed for only part of it)
(1) ADP => dADP. Reaction R02017.
(2) dADP <=> dATP. ATP + dADP <=> ADP + dATP (R01137, EC 2.7.4.6). Catalysed by nucleoside-diphosphate kinase: ndk.
(3) New starting compound: GDP => dGDP. Reaction R02019.
(4) dGDP <=> dGTP. ATP + dGDP <=> ADP + dGTP (R01857, EC 2.7.4.6). Catalysed by nucleoside-diphosphate kinase: ndk.
(5) New starting compound: CDP => dCDP. Reaction R02024.
(6) dCDP <=> dCTP. ATP + dCDP <=> ADP + dCTP (R02326, EC 2.7.4.6). Catalysed by nucleoside-diphosphate kinase: ndk.
(7) New starting compound: UDP <=> dUDP. Reaction R02018.
(8) dUDP <=> dUTP. ATP + dUDP <=> ADP + dUTP (R02331, EC 2.7.4.6). Catalysed by nucleoside-diphosphate kinase: ndk.

Reaction sequence 5 (genes listed for only part of it)
(1) UDP <=> dUDP. Reaction R02018.
(2) dUDP <=> dUTP. Reaction R02331 (ndk), as in step 8 of reaction sequence 4.
(3) dUTP => dUMP. Reaction R02100.
(4) dUMP => dTMP. 5,10-Methylenetetrahydrofolate + dUMP + NADPH + H+ <=> Tetrahydrofolate + dTMP + NADP+ (R06613, EC 2.1.1.148). Catalysed by thymidylate synthase (FAD): thyX (ABSL23_11710).
(5) dTMP => dTDP. ATP + dTMP <=> ADP + dTDP (R02094, EC 2.7.4.9). Catalysed by dTMP kinase: tmk (ABSL23_02065).
(6) dTDP <=> dTTP. ATP + dTDP <=> ADP + dTTP (R02093, EC 2.7.4.6). Catalysed by nucleoside-diphosphate kinase: ndk.

Further reactions
- IMP => Inosine. IMP + H2O <=> Inosine + Orthophosphate (R01126, EC 3.1.3.5). Catalysed by 5'/3'-nucleotidase: surE (ABSL23_12630), surE (ABSL23_13035).
- AMP => Adenosine. AMP + H2O <=> Adenosine + Orthophosphate (R00183, EC 3.1.3.5). Catalysed by 5'/3'-nucleotidase: surE.
- GMP => Guanosine. GMP + H2O <=> Guanosine + Orthophosphate (R01227, EC 3.1.3.5). Catalysed by 5'/3'-nucleotidase: surE.
- Adenine <=> AMP. AMP + Diphosphate <=> Adenine + 5-Phospho-alpha-D-ribose 1-diphosphate (R00190, EC 2.4.2.7). Catalysed by adenine phosphoribosyltransferase: hpt (ABSL23_08785), hpt (ABSL23_09100).
- dGMP => Deoxyguanosine. dGMP + H2O <=> Deoxyguanosine + Orthophosphate (R01968, EC 3.1.3.5). Catalysed by 5'/3'-nucleotidase: surE.
- Uracil => UMP. UMP + Diphosphate <=> Uracil + 5-Phospho-alpha-D-ribose 1-diphosphate (R00966, EC 2.4.2.9). Catalysed by uracil phosphoribosyltransferase: upp (ABSL23_03920).
- UMP => Uridine. UMP + H2O <=> Uridine + Orthophosphate (R00963, EC 3.1.3.5). Catalysed by 5'/3'-nucleotidase: surE.
- Uridine => UMP. ATP + Uridine <=> ADP + UMP (R00964, EC 2.7.1.48). Catalysed by uridine kinase: udk (ABSL23_12520).
- Uridine => UMP. GTP + Uridine <=> GDP + UMP (R00968, EC 2.7.1.48). Catalysed by uridine kinase: udk.
- Uridine <=> Uracil. Uridine + Orthophosphate <=> Uracil + alpha-D-Ribose 1-phosphate (R01876, EC 2.4.2.3). Catalysed by uridine phosphorylase: ABSL23_10050.
- CMP => Cytidine. CMP + H2O <=> Cytidine + Orthophosphate (R00511, EC 3.1.3.5). Catalysed by 5'/3'-nucleotidase: surE.
- Cytidine => CMP. ATP + Cytidine <=> ADP + CMP (R00513, EC 2.7.1.48). Catalysed by uridine kinase: udk.
- CMP <=> CDP. ATP + CMP <=> ADP + CDP (R00512, EC 2.7.4.25). Catalysed by CMP/dCMP kinase: cmk (ABSL23_01335).
- Cytidine => CMP. GTP + Cytidine <=> GDP + CMP (R00517, EC 2.7.1.48). Catalysed by uridine kinase: udk.
- Cytidine => Uridine. Cytidine + H2O <=> Uridine + Ammonia (R01878, EC 3.5.4.5). Catalysed by cytidine deaminase: cdd (ABSL23_10040).
- dUMP => dUDP. ATP + dUMP <=> ADP + dUDP (R02098, EC 2.7.4.9). Catalysed by dTMP kinase: tmk.
- dUMP => Deoxyuridine. dUMP + H2O <=> Deoxyuridine + Orthophosphate (R02102, EC 3.1.3.5). Catalysed by 5'/3'-nucleotidase: surE.
- dCMP => Deoxycytidine. dCMP + H2O <=> Deoxycytidine + Orthophosphate (R01664, EC 3.1.3.5). Catalysed by 5'/3'-nucleotidase: surE.
- dCMP <=> dCDP. ATP + dCMP <=> ADP + dCDP (R01665, EC 2.7.4.25). Catalysed by CMP/dCMP kinase: cmk.
- Deoxycytidine => Deoxyuridine. Deoxycytidine + H2O <=> Deoxyuridine + Ammonia (R02485, EC 3.5.4.5). Catalysed by cytidine deaminase: cdd.
- dCTP => dUTP. dCTP + H2O <=> dUTP + Ammonia (R02325, EC 3.5.4.13). Catalysed by dCTP deaminase: dcd (ABSL23_06955).
- dTMP => Thymidine. dTMP + H2O <=> Thymidine + Orthophosphate (R01569, EC 3.1.3.5). Catalysed by 5'/3'-nucleotidase: surE.
- Xanthosine 5'-phosphate => Xanthosine. Xanthosine 5'-phosphate + H2O <=> Xanthosine + Orthophosphate (R02719, EC 3.1.3.5). Catalysed by 5'/3'-nucleotidase: surE.
- XTP => Xanthosine 5'-phosphate. XTP + H2O <=> Xanthosine 5'-phosphate + Diphosphate (R02720, EC 3.6.1.66). Catalysed by XTP/dITP diphosphohydrolase: rdgB (ABSL23_02680).
- dIDP <=> dITP. ATP + dIDP <=> ADP + dITP (R03530, EC 2.7.4.6). Catalysed by nucleoside-diphosphate kinase: ndk.
- dITP => 2'-Deoxyinosine 5'-phosphate. dITP + H2O <=> 2'-Deoxyinosine 5'-phosphate + Diphosphate (R03531, EC 3.6.1.66). Catalysed by XTP/dITP diphosphohydrolase: rdgB.
- 2'-Deoxyinosine 5'-phosphate => Deoxyinosine. 2'-Deoxyinosine 5'-phosphate + H2O <=> Deoxyinosine + Orthophosphate (R12958, EC 3.1.3.5). Catalysed by 5'/3'-nucleotidase: surE.
- IDP <=> ITP. ATP + IDP <=> ADP + ITP (R00722, EC 2.7.4.6). Catalysed by nucleoside-diphosphate kinase: ndk.
- dAMP <=> dADP. ATP + dAMP <=> ADP + dADP (R01547, EC 2.7.4.3). Catalysed by adenylate kinase: ABSL23_10920.
- dAMP => Deoxyadenosine. dAMP + H2O <=> Deoxyadenosine + Orthophosphate (R02088, EC 3.1.3.5). Catalysed by 5'/3'-nucleotidase: surE.

This pathway is Nucleotide metabolism - Halobacterium sp. NMX12-1.
KEGG pathway hanx01232
Class: Pathway map

Modules complete in this genome
- Adenine ribonucleotide biosynthesis, IMP => ADP,ATP (M00049)
- Pyrimidine ribonucleotide biosynthesis, UMP => UDP/UTP,CDP/CTP (M00052)
